Glyoxylate and dicarboxylate metabolism in an organism or community that the file does not name
Subsystem of SRR9275130.asm1 (Gibbons-Lab/2021_microbiome_course_data), a genome-scale metabolic model of an organism or community that the file does not name. It holds 4 reactions and 6 genes.
The model file names no subsystems; reactions are grouped by the subsystem or pathway that their identifiers have in BiGG, VMH, KEGG or MetaCyc, so a group may be only a fragment of its pathway.

1. 2-dehydro-3-deoxy-phosphogluconate aldolase, EC 4.1.3.16, 4.1.3.42
   4 Hydroxy 2 oxoglutarate <-> Glyoxylate + Pyruvate  (cytosol)
   Genes: k141_319_8 and k141_324_12
   Rhea 18169, 18170; KEGG R00470; MetaNetX MNXR97219

2. Glyoxylate oxidase
   Glyoxylate + H2O + NAD+ -> 2 H+ + NADH + Oxalate  (cytosol)
   Genes: k141_262_57 or k141_308_95
   MetaNetX MNXR100304

3. Serine-glyoxilate aminotransferase, EC 2.6.1.45
   Glyoxylate + L-Serine <-> Glycine + Hydroxypyruvate  (cytosol)
   Rhea 19125, 19126; KEGG R00588; MetaNetX MNXR104361

4. (3R)-3-Hydroxybutanoyl-CoA hydro-lyase, EC 4.2.1.55
   (R)-3-Hydroxybutyryl-CoA <-> Crotonoyl-CoA + H2O  (cytosol)
   Genes: k141_190_54 or k141_194_35
   MetaNetX MNXR94890